AGORA 1.03 Porphyromonas endodontalis ATCC 35406: Exchange/demand reaction
Organism: Porphyromonas endodontalis ATCC 35406
116 reactions and 98 genes.

reaction | equation | compartment | EC | gene rule | PMID
DM_atp_c_: Demand for ATP, Cytosolic | ATP + H2O → ADP + H+ + phosphate | cytosol | - | - | -
dreplication: DNA replication | → DNA replication | cytosol | - | g.2242.peg.1742 and g.2242.peg.1622 and g.2242.peg.837 and unknown gene and (g.2242.peg.293 or g.2242.peg.111) and g.2242.peg.1 and g.2242.peg.1498 and g.2242.peg.476 and g.2242.peg.1219 and g.2242.peg.327 and unknown gene and g.2242.peg.379 and g.2242.peg.990 and unknown gene and g.2242.peg.339 and g.2242.peg.1038 and g.2242.peg.727 and (g.2242.peg.675 or g.2242.peg.1632 or g.2242.peg.352) and unknown genes and g.2242.peg.1394 | -
pbiosynthesis: Protein biosynthesis | → Protein biosynthesis | cytosol | - | g.2242.peg.1469 and g.2242.peg.1783 and g.2242.peg.1134 and unknown gene and g.2242.peg.1130 and g.2242.peg.372 and g.2242.peg.1565 and g.2242.peg.405 and g.2242.peg.1716 and g.2242.peg.442 and g.2242.peg.1363 and unknown gene and g.2242.peg.1385 and g.2242.peg.1513 and g.2242.peg.1747 and g.2242.peg.1580 and g.2242.peg.62 and g.2242.peg.1125 and g.2242.peg.1675 and g.2242.peg.1792 and g.2242.peg.632 and g.2242.peg.1269 and g.2242.peg.37 and g.2242.peg.206 and g.2242.peg.171 and g.2242.peg.1035 and g.2242.peg.241 and g.2242.peg.1253 and g.2242.peg.1586 and g.2242.peg.1407 and g.2242.peg.1406 and g.2242.peg.189 and g.2242.peg.1152 and g.2242.peg.1688 and g.2242.peg.1597 and g.2242.peg.1364 and g.2242.peg.1667 and g.2242.peg.139 and g.2242.peg.1476 and unknown gene and g.2242.peg.1111 and g.2242.peg.176 and g.2242.peg.557 and g.2242.peg.765 and unknown gene and g.2242.peg.1303 and unknown gene and g.2242.peg.1762 and g.2242.peg.1535 and g.2242.peg.1691 and g.2242.peg.1679 and g.2242.peg.1645 and unknown gene and g.2242.peg.481 and g.2242.peg.1494 and g.2242.peg.148 and g.2242.peg.1081 and g.2242.peg.1246 and g.2242.peg.144 and unknown gene and g.2242.peg.460 and g.2242.peg.500 and g.2242.peg.1432 and g.2242.peg.408 and g.2242.peg.1512 and g.2242.peg.679 and g.2242.peg.573 and g.2242.peg.960 and g.2242.peg.951 and g.2242.peg.308 and g.2242.peg.521 and g.2242.peg.1194 and g.2242.peg.956 and g.2242.peg.1195 and g.2242.peg.892 and g.2242.peg.1608 and g.2242.peg.1403 | -
rtranscription: RNA transcription | → RNA transcription | cytosol | - | g.2242.peg.1551 and g.2242.peg.1743 and g.2242.peg.1361 and unknown genes and g.2242.peg.616 and g.2242.peg.29 and g.2242.peg.278 and unknown gene and g.2242.peg.138 and g.2242.peg.1365 and g.2242.peg.435 | -
Boundary reactions, cytosol, leaves the system: 5-Methylthio-D-ribose; L-homocysteine.
Boundary reactions, cytosol, both ways: 4,5-dihydroxy-2,3-pentanedione; Produced biomass.
Boundary reactions, extracellular space, both ways: meso-2,6-Diaminoheptanedioate; 2-Demethylmenaquinone 8; 2-Oxobutanoate; acetate; acetaldehyde; Adenine; Adenosine; Adenosylcobalamin; L-alanine; L-alanyl-L-aspartate; L-alanyl-L-glutamine; L-alanyl-L-glutamate; L-alanylglycine; L-alanyl-L-histidine; L-alanyl-L-leucine; L-alanyl-L-threonine; AMP; L-argininium(1+); L-asparagine; L-aspartate(1-); butyrate; calcium(2+); Cob(I)alamin; Cob(II)alamin; Cadmium; L-cysteinylglycine; Chloride; carbon dioxide; Co2+; chromate; cytosine; Cu2+; L-cysteine; Cytidine; 2-deoxyadenosine; Deoxycytidine; Deoxyguanosine; Deoxyinosine; Deoxyuridine; Fe2+; Fe3+; Formate; glycolaldehyde; L-glutamine; L-glutamate(1-); Glycine; Glycyl-L-asparagine; Glycyl-L-aspartate; glycolate; Gly-Cys; Glycyl-L-glutamine; Glycyl-L-glutamate; Glycylleucine; Glycyl-L-methionine; Glycylphenylalanine; Glycylproline; Glycyl-L-tyrosine; Guanosine; Guanine; proton; Water; Hg2+; L-histidine; Hypoxanthine; L-isoleucine; Indole; Inosine; Isobutyrate, 2-Methylpropanoate; Isocaproate; Isovalerate, 3-Methylbutanoate; potassium; L-leucine; L-lysinium(1+); L-methionine; L-methionyl-L-alanine; magnesium; Mn2+; Menaquinone 8; Sodium; Nicotinate; Ammonium; O2; Ornithine; Lead; L-phenylalanine; Protoheme; hydrogenphosphate; (R)-Pantothenate; propionate; L-proline; Putrescine; Ubiquinone-8; Riboflavin; L-serine; Siroheme; sulfate; Spermidine; Succinate; Thiamin; L-threonine; Thymidine; L-tryptophan; tetradecanoate (n-C14:0); L-tyrosine; uracil; Uridine; L-valine; Zinc.

Genes: g.2242.peg.1742, g.2242.peg.1622, g.2242.peg.837, g.2242.peg.293, g.2242.peg.111, g.2242.peg.1, g.2242.peg.1498, g.2242.peg.476, g.2242.peg.1219, g.2242.peg.327, g.2242.peg.379, g.2242.peg.990, g.2242.peg.339, g.2242.peg.1038, g.2242.peg.727, g.2242.peg.675, g.2242.peg.1632, g.2242.peg.352, g.2242.peg.1394, g.2242.peg.1469, g.2242.peg.1783, g.2242.peg.1134, g.2242.peg.1130, g.2242.peg.372, g.2242.peg.1565, g.2242.peg.405, g.2242.peg.1716, g.2242.peg.442, g.2242.peg.1363, g.2242.peg.1385, g.2242.peg.1513, g.2242.peg.1747, g.2242.peg.1580, g.2242.peg.62, g.2242.peg.1125, g.2242.peg.1675, g.2242.peg.1792, g.2242.peg.632, g.2242.peg.1269, g.2242.peg.37, g.2242.peg.206, g.2242.peg.171, g.2242.peg.1035, g.2242.peg.241, g.2242.peg.1253, g.2242.peg.1586, g.2242.peg.1407, g.2242.peg.1406, g.2242.peg.189, g.2242.peg.1152, g.2242.peg.1688, g.2242.peg.1597, g.2242.peg.1364, g.2242.peg.1667, g.2242.peg.139, g.2242.peg.1476, g.2242.peg.1111, g.2242.peg.176, g.2242.peg.557, g.2242.peg.765, g.2242.peg.1303, g.2242.peg.1762, g.2242.peg.1535, g.2242.peg.1691, g.2242.peg.1679, g.2242.peg.1645, g.2242.peg.481, g.2242.peg.1494, g.2242.peg.148, g.2242.peg.1081, g.2242.peg.1246, g.2242.peg.144, g.2242.peg.460, g.2242.peg.500, g.2242.peg.1432, g.2242.peg.408, g.2242.peg.1512, g.2242.peg.679, g.2242.peg.573, g.2242.peg.960, g.2242.peg.951, g.2242.peg.308, g.2242.peg.521, g.2242.peg.1194, g.2242.peg.956, g.2242.peg.1195, g.2242.peg.892, g.2242.peg.1608, g.2242.peg.1403, g.2242.peg.1551, g.2242.peg.1743, g.2242.peg.1361, g.2242.peg.616, g.2242.peg.29, g.2242.peg.278, g.2242.peg.138, g.2242.peg.1365, g.2242.peg.435